A KEGG organism pathway
Organism: Planococcus sp. MB-3u-03 (Prokaryotes > Bacteria > Bacilli > Planococcus)
Projected from a reference pathway through KEGG orthologs, so not all of it need apply to this organism.

[Reactions]
D-Ornithine <=> 5-Amino-2-oxopentanoic acid. D-Ornithine + 2-Oxo acid <=> 5-Amino-2-oxopentanoic acid + D-Amino acid (R02459, EC 2.6.1.21). Catalysed by D-alanine transaminase: dat (CW734_07720).
D-Arginine <=> 5-Guanidino-2-oxopentanoate. D-Arginine + 2-Oxo acid <=> 5-Guanidino-2-oxopentanoate + D-Amino acid (R02924, EC 2.6.1.21). Catalysed by D-alanine transaminase: dat.
L-Alanine <=> D-Alanine (R00401, EC 5.1.1.1). Catalysed by alanine racemase: alr (CW734_03865).
D-Alanine <=> Pyruvate. D-Alanine + 2-Oxoglutarate <=> Pyruvate + D-Glutamate (R01148, EC 2.6.1.21). Catalysed by D-alanine transaminase: dat.
D-Alanine => D-Alanyl-D-alanine. ATP + 2 D-Alanine <=> ADP + Orthophosphate + D-Alanyl-D-alanine (R01150, EC 6.3.2.4). Catalysed by D-alanine-D-alanine ligase: CW734_03825.
D-Alanine <=> Pyruvate. D-Amino acid + Pyruvate <=> 2-Oxo acid + D-Alanine (R01344, EC 2.6.1.21). Catalysed by D-alanine transaminase: dat.
D-Glutamine => D-Glutamate. D-Glutamine + H2O <=> D-Glutamate + Ammonia (R01579, EC 3.5.1.2). Catalysed by glutaminase: glsA (CW734_14985); phosphoribosylformylglycinamidine synthase subunit PurQ / glutaminase: CW734_06025.
D-Glutamate => UDP-N-acetylmuramoyl-L-alanyl-D-glutamate. ATP + UDP-N-acetylmuramoyl-L-alanine + D-Glutamate <=> ADP + Orthophosphate + UDP-N-acetylmuramoyl-L-alanyl-D-glutamate (R02783, EC 6.3.2.9). Catalysed by UDP-N-acetylmuramoylalanine--D-glutamate ligase: CW734_11635.
N-Acetyl-D-glutamate <=> N-Acetyl-L-glutamate (R13097, EC 5.1.1.25). Catalysed by L-Ala-D/L-Glu epimerase / N-acetyl-D-glutamate racemase: CW734_14125, CW734_14595.
D-Serine <=> Pyruvate. D-Serine <=> Pyruvate + Ammonia (R00221, EC 4.3.1.18). Catalysed by D-serine dehydratase: CW734_11510.
D-Phenylalanine <=> Phenylpyruvate. D-Phenylalanine + 2-Oxoglutarate <=> Phenylpyruvate + D-Glutamate (R01582, EC 2.6.1.21). Catalysed by D-alanine transaminase: dat.
LL-2,6-Diaminoheptanedioate <=> meso-2,6-Diaminoheptanedioate (R02735, EC 5.1.1.7). Catalysed by diaminopimelate epimerase: dapF (CW734_10270).
meso-2,6-Diaminoheptanedioate => L-Lysine. meso-2,6-Diaminoheptanedioate <=> L-Lysine + CO2 (R00451, EC 4.1.1.20). Catalysed by diaminopimelate decarboxylase: lysA (CW734_10885).
D-Lysine => 6-Amino-2-oxohexanoate. D-Lysine + 2-Oxo acid <=> 6-Amino-2-oxohexanoate + D-Amino acid (R02851, EC 2.6.1.21). Catalysed by D-alanine transaminase: dat.

[Compounds on the reference map, across all species]
Pyruvate; L-Glutamate; 2-Oxoglutarate; Oxaloacetate; Glycine; L-Alanine; L-Lysine; L-Aspartate; L-Arginine; L-Glutamine; L-Serine; L-Methionine; L-Ornithine; L-Phenylalanine; Acetaldehyde; L-Cysteine; D-Alanine; Putrescine; L-Histidine; L-Proline; Phenylpyruvate; L-Threonine; D-Glutamate; D-Aspartate; 5-Aminopentanoate; 2,5-Dioxopentanoate; D-Ornithine; N-Acetyl-L-glutamate; LL-2,6-Diaminoheptanedioate; meso-2,6-Diaminoheptanedioate; UDP-N-acetylmuramoyl-L-alanyl-D-glutamate; D-Lysine; D-Serine; D-Proline; D-Arginine; D-Cysteine; D-Glutamine; D-Threonine; D-Methionine; D-Alanyl-D-alanine; 5-Amino-2-oxopentanoic acid; Hydroxyproline; 4-Methylthio-2-oxobutanoic acid; Bacitracin; Cadaverine; D-Lombricine; 5-Oxo-D-proline; D-Phenylalanine; N-Phospho-D-lombricine; 6-Amino-2-oxohexanoate; 2-Amino-4-oxopentanoic acid; cis-4-Hydroxy-D-proline; 1-Pyrroline-2-carboxylate; 5-Guanidino-2-oxopentanoate; 5-D-Glutamyl-D-glutamyl-peptide; (2R,4S)-2,4-Diaminopentanoate; O-D-Alanyl-poly(ribitol phosphate); 1-Pyrroline-4-hydroxy-2-carboxylate; D-Alanyl-alanyl-poly(glycerolphosphate); (2R,5S)-2,5-Diaminohexanoate; N-Acetyl-D-phenylalanine; 2-Amino-5-oxohexanoate; Linatine; 2-Oxo-4-hydroxy-5-aminovalerate; Pyrrole-2-carboxylate; D-Histidine; Staphylopine; (2S)-2-Amino-4-{[(1R)-1-carboxy-2-(1H-imidazol-4-yl)ethyl]amino}butanoate; N-Acetyl-D-glutamate

The pathway described above: D-Amino acid metabolism - Planococcus sp. MB-3u-03
KEGG pathway plx00470
Class: Metabolism > Metabolism of other amino acids

[Related pathways]
Glycolysis / Gluconeogenesis; Citrate cycle (TCA cycle); Alanine, aspartate and glutamate metabolism; Glycine, serine and threonine metabolism; Cysteine and methionine metabolism; Lysine biosynthesis; Lysine degradation; Arginine and proline metabolism; Histidine metabolism; Phenylalanine metabolism; Peptidoglycan biosynthesis; Pyruvate metabolism
